One subsystem of Latilactobacillus_curvatus_ELA214061__testmultiplegenomes.RAST.fbamodel (TheMEMOLab/SalmonMicrobialGenomeAtlas_SMGA), a genome-scale metabolic model of Latilactobacillus curvatus: 4 reactions and 2 genes.
The model file names no subsystems; reactions are grouped by the subsystem or pathway that their identifiers have in BiGG, VMH, KEGG or MetaCyc, so a group may be only a fragment of its pathway.

1. rxn03012, EC 3.5.99.-
   L-2-Amino-6-oxopimelate → H2O + H+ + tetrahydrodipicolinate  (cytosol_0)
   Genes: unknown gene

2. N-Succinyl-LL-2,6-diaminoheptanedioate amidohydrolase, EC 3.5.1.18
   H2O + N-Succinyl-L-2,6-diaminopimelate ⇌ Succinate + LL-2,6-Diaminopimelate  (cytosol_0)
   Genes: Latilactobacillus_curvatus_ELA214061__testmultiplegenomes.RAST.CDS.787

3. UDP N acetylmuramoyl L alanyl D glutamate L meso 2 6 diaminoheptanedioate gamma ligase ADP forming, EC 6.3.2.13
   ATP + meso-2,6-Diaminopimelate + UDP-N-acetylmuramoyl-L-alanyl-D-glutamate → H+ + ADP + UDP-N-acetylmuramoyl-L-alanyl-D-gamma-glutamyl-meso-2-6-diaminopimelate + Phosphate  (cytosol_0)
   Genes: unknown gene

4. UDP N acetylmuramoyl L alanyl D glutamyl meso 2 6 diaminoheptanedioate D alanyl D alanine ligaseADP forming, EC 6.3.2.10, 6.3.2.15
   ATP + Ala-Ala + UDP-N-acetylmuramoyl-L-alanyl-D-gamma-glutamyl-meso-2-6-diaminopimelate → ADP + Phosphate + H+ + UDP-N-acetylmuramoyl-L-alanyl-D-glutamyl-6-carboxy-L-lysyl-D-alanyl- D-alanine  (cytosol_0)
   Genes: Latilactobacillus_curvatus_ELA214061__testmultiplegenomes.RAST.CDS.483

Genes: Latilactobacillus_curvatus_ELA214061__testmultiplegenomes.RAST.CDS.483, Latilactobacillus_curvatus_ELA214061__testmultiplegenomes.RAST.CDS.787

Subsystem: Lysine biosynthesis